# Cardiolipin Biosynthesis CL(20:4(5Z,8Z,11Z,14Z)/20:5(5Z,8Z,11Z,14Z,17Z)/22:5(7Z,10Z,13Z,16Z,19Z)/16:0) (SMP0252049)

Organism: Homo sapiens
Category: Metabolite Pathway / Metabolic

## Summary
Cardiolipin (CL) is an important component of the inner mitochondrial membrane where it constitutes about 20% of the total lipid composition. It is essential for the optimal function of numerous enzymes that are involved in mitochondrial energy metabolism (Wikipedia). Cardiolipin biosynthesis occurs mainly in the mitochondria, but there also exists an alternative synthesis route for CDP-diacylglycerol that takes place in the endoplasmic reticulum. This second route may supplement this pathway. All membrane-localized enzymes are coloured dark green in the image. First, dihydroxyacetone phosphate (or glycerone phosphate) from glycolysis is used by the cytosolic enzyme glycerol-3-phosphate dehydrogenase [NAD(+)] to synthesize sn-glycerol 3-phosphate. Second, the mitochondrial outer membrane enzyme glycerol-3-phosphate acyltransferase esterifies an acyl-group to the sn-1 position of sn-glycerol 3-phosphate to form 1-acyl-sn-glycerol 3-phosphate (lysophosphatidic acid or LPA). Third, the enzyme 1-acyl-sn-glycerol-3-phosphate acyltransferase converts LPA into phosphatidic acid (PA or 1,2-diacyl-sn-glycerol 3-phosphate) by esterifying an acyl-group to the sn-2 position of the glycerol backbone. PA is then transferred to the inner mitochondrial membrane to continue cardiolipin synthesis. Fourth, magnesium-dependent phosphatidate cytidylyltransferase catalyzes the conversion of PA into CDP-diacylglycerol. Fifth, CDP-diacylglycerol--glycerol-3-phosphate 3-phosphatidyltransferase synthesizes phosphatidylglycerophosphate (PGP). Sixth, phosphatidylglycerophosphatase and protein-tyrosine phosphatase dephosphorylates PGP to form phosphatidylglycerol (PG). Last, cardiolipin synthase catalyzes the synthesis of cardiolipin by transferring a phosphatidyl group from a second CDP-diacylglycerol to PG. It requires a divalent metal cation cofactor.

## Proteins
Glycerol-3-phosphate dehydrogenase [NAD(+)], cytoplasmic (GPD1, P21695); 1-Acyl-sn-glycerol-3-phosphate acyltransferase epsilon (AGPAT5, Q9NUQ2); Phosphatidate cytidylyltransferase 2 (CDS2, O95674); CDP-diacylglycerol--glycerol-3-phosphate 3-phosphatidyltransferase, mitochondrial (PGS1, Q32NB8); Phosphatidylglycerophosphatase and protein-tyrosine phosphatase 1 (PTPMT1, Q8WUK0); Cardiolipin synthase (CRLS1, Q9UJA2); Glycerol-3-phosphate acyltransferase

## Genes in the diagram
GPAM

## Metabolites
Arachidonyl-CoA; CDP-DG(20:4(5Z,8Z,11Z,14Z)/20:5(5Z,8Z,11Z,14Z,17Z)); CDP-DG(22:5(7Z,10Z,13Z,16Z,19Z)/16:0); Coenzyme A; Cytidine monophosphate; Cytidine triphosphate; Dihydroxyacetone phosphate; Eicosapentaenoyl-CoA; Glycerol 3-phosphate; Hydrogen Ion; LysoPA(20:4(5Z,8Z,11Z,14Z)/0:0); NAD; NADH; PA(20:4(5Z,8Z,11Z,14Z)/20:5(5Z,8Z,11Z,14Z,17Z)); PG(16:0/16:0); PGP(20:4(5Z,8Z,11Z,14Z)/20:5(5Z,8Z,11Z,14Z,17Z)); Phosphate; Pyrophosphate; Water

## Reactions among these elements
1. Dihydroxyacetone phosphate + NADH => Glycerol 3-phosphate + NAD; catalysed by Glycerol-3-phosphate dehydrogenase [NAD(+)], cytoplasmic (GPD1)
2. CDP-DG(20:4(5Z,8Z,11Z,14Z)/20:5(5Z,8Z,11Z,14Z,17Z)) + Glycerol 3-phosphate => PGP(20:4(5Z,8Z,11Z,14Z)/20:5(5Z,8Z,11Z,14Z,17Z)) + Cytidine monophosphate; catalysed by CDP-diacylglycerol--glycerol-3-phosphate 3-phosphatidyltransferase, mitochondrial
3. Arachidonyl-CoA + Glycerol 3-phosphate => Coenzyme A + LysoPA(20:4(5Z,8Z,11Z,14Z)/0:0); catalysed by Glycerol-3-phosphate acyltransferase (GPAM)
4. LysoPA(20:4(5Z,8Z,11Z,14Z)/0:0) + Eicosapentaenoyl-CoA => Coenzyme A + PA(20:4(5Z,8Z,11Z,14Z)/20:5(5Z,8Z,11Z,14Z,17Z)); catalysed by 1-Acyl-sn-glycerol-3-phosphate acyltransferase epsilon

## References
PMID 16678169, PMID 21173190, PMID 22409430, PMID 18238778, PMID 16460752, PMID 24549054, PMID 7772607, PMID 14702039, PMID 17974005